One subsystem of The Consensus Genome-Scale Metabolic Model of Yeast (hongzhonglu/digital_cell_course), a genome-scale metabolic model of Saccharomyces cerevisiae S288C: 17 reactions and 13 genes.

1. aldehyde dehydrogenase (indole-3-acetaldehyde, NAD), EC 1.2.1.5
   H2O + indol-3-ylacetaldehyde + NAD => 2 H+ + indole-3-acetate + NADH  (mitochondrion)
   Genes: ALD4
   KEGG R02678; MetaNetX MNXR95744

2. aldehyde dehydrogenase (indole-3-acetaldehyde, NADP), EC 1.2.1.5
   H2O + indol-3-ylacetaldehyde + NADP(+) => 2 H+ + indole-3-acetate + NADPH  (mitochondrion)
   Genes: ALD5 or ALD4
   Evidence: PMID 9675847
   MetaNetX MNXR95746

3. indole-3-pyruvate decarboxylase, EC 4.1.1.-, 4.1.1.1, 4.1.1.43, 4.1.1.74
   H+ + indole-3-pyruvate => carbon dioxide + indol-3-ylacetaldehyde  (cytoplasm)
   Genes: PDC6 or PDC1 or PDC5
   Evidence: PMID 12902239
   KEGG R01974; MetaNetX MNXR100837

4. aldehyde dehydrogenase (indole-3-acetaldehyde, NADP), EC 1.2.1.4
   H2O + indol-3-ylacetaldehyde + NADP(+) => 2 H+ + indole-3-acetate + NADPH  (cytoplasm)
   Genes: ALD6
   MetaNetX MNXR95746

5. Indole-3-acetaldehyde:NAD+ oxidoreductase, EC 1.2.1.3
   H2O + indol-3-ylacetaldehyde + NAD => 2 H+ + indole-3-acetate + NADH  (cytoplasm)
   Genes: HFD1
   KEGG R02678; MetaNetX MNXR95744
   Note: added after new annotation (PR #142)

6. L-tryptophan:oxygen 2,3-oxidoreductase (decyclizing), EC 1.13.11.52
   L-tryptophan + oxygen => N-formyl-L-kynurenine  (cytoplasm)
   Genes: BNA2
   Evidence: PMID 12062417
   KEGG R00678; MetaNetX MNXR104944

7. N-formyl-L-kynurenine amidohydrolase, EC 3.5.1.9
   H2O + N-formyl-L-kynurenine => formate + H+ + L-kynurenine  (cytoplasm)
   Genes: BNA7
   Evidence: PMID 18205391
   KEGG R01959; MetaNetX MNXR99596

8. kynureninase, EC 3.7.1.3
   H2O + L-kynurenine => anthranilate + H+ + L-alanine  (cytoplasm)
   Genes: BNA5
   Evidence: PMID 12062417
   KEGG R00987; MetaNetX MNXR100946

9. kynurenine aminotransferase, EC 2.6.1.7
   L-kynurenine + pyruvate <=> H2O + L-alanine + kynurenic acid  (cytoplasm)
   Genes: BNA3
   Evidence: PMID 18205391
   KEGG R01959; MetaNetX MNXR132503
   Note: MetaNetX ID curated (PR #220) | alternative MetaNetX ID MNXR99596 (PR #220) | model.S(610,847) curated (PR #222)

10. spontaneous kynurenic acid to quinaldic acid
   2 H+ + NADPH + kynurenic acid => H2O + NADP(+) + quinaldic acid  (cytoplasm)
   Evidence: PMID 18205391
   KEGG R03687; MetaNetX MNXR108341
   Note: MetaNetX ID curated (PR #220) | KEGG ID curated (PR #220) | model.S(951,848) curated (PR #222) | model.S(955,848) curated (PR #222) | model.S(610,848) curated (PR #222) | model.S(601,848) curated (PR #222)

11. kynurenine 3-monooxygenase, EC 1.14.13.9
   H+ + L-kynurenine + NADPH + oxygen => 3-hydroxy-L-kynurenine + H2O + NADP(+)  (cytoplasm)
   Genes: BNA4
   Evidence: PMID 12062417
   KEGG R01960; MetaNetX MNXR100947

12. 3-hydroxy-L-kynurenine hydrolase, EC 3.7.1.3
   3-hydroxy-L-kynurenine + H2O => 3-hydroxyanthranilate + H+ + L-alanine  (cytoplasm)
   Genes: BNA5
   KEGG R02668; MetaNetX MNXR100656
   Note: model.S(601,40) curated (PR #222)

13. 3-hydroxyanthranilate 3,4-dioxygenase, EC 1.13.11.6
   3-hydroxyanthranilate + oxygen => 2-amino-3-carboxymuconate-6-semialdehyde  (cytoplasm)
   Genes: BNA1
   Evidence: PMID 9539135
   KEGG R02665; MetaNetX MNXR94889
   Note: KEGG ID curated (PR #220) | model.S(601,42) curated (PR #222)

14. spontaneous 2-amino-3-carboxymuconate-6-semialdehyde to quinolinate
   2-amino-3-carboxymuconate-6-semialdehyde => H+ + H2O + quinolinate  (cytoplasm)
   Evidence: PMID 18205391
   KEGG R04293; MetaNetX MNXR103396
   Note: model.S(601,849) curated (PR #222)

15. 3-hydroxykynurenine aminotransferase (2-oxoglutarate), EC 2.6.1.7
   2-oxoglutarate + 3-hydroxy-L-kynurenine => H2O + L-glutamate + xanthurenate  (cytoplasm)
   Genes: BNA3
   Rhea 65885; KEGG R04171; MetaNetX MNXR162468
   Note: New rxns from databases curation (PR #304)

16. kynurenine aminotransferase (2-oxoglutarate), EC 2.6.1.7
   2-oxoglutarate + L-kynurenine => L-glutamate + 4-(2-aminophenyl)-2,4-dioxobutanoate  (cytoplasm)
   Genes: BNA3
   Rhea 65561; KEGG R12688; MetaNetX MNXR162453
   Note: New rxns from databases curation (PR #304)

17. 5-Hydroxyindoleacetaldehyde:NAD+ oxidoreductase, EC 1.2.1.3
   H2O + NAD + 5-Hydroxyindoleacetaldehyde <=> 2 H+ + NADH + 5-Hydroxyindoleacetate  (cytoplasm)
   Genes: HFD1
   KEGG R04903; MetaNetX MNXR109205
   Note: added after new annotation (PR #142) | model.S(601,3662) curated (PR #222)

Genes: BNA5, BNA1, ALD4, ALD6, ALD5, PDC6, PDC1, PDC5, BNA4, BNA2, BNA7, BNA3, HFD1

Subsystem: Tryptophan metabolism